GCA_013009555.1 (dienerlab/2026_strain_course): 3-methylbutanol biosynthesis (engineered)
Organism: an organism or community that the file does not name
28 reactions and 12 genes.

reaction | equation | compartment | EC | gene rule | PMID
Ethanol:NAD+ oxidoreductase | NAD + Ethanol <=> H+ + NADH + Acetaldehyde | cytosol | 1.1.1.1 | CP046176_1_42 | -
(2R,3S)-3-methylmalate:NAD+ oxidoreductase | NAD + D-erythro-3-Methylmalate => CO2 + NADH + 2-Oxobutyrate | cytosol | 1.1.1.85 | CP046176_1_746 | -
Glycerol:NAD+ oxidoreductase | NAD + Glycerol <=> H+ + NADH + D-Glyceraldehyde | cytosol | 1.1.1.21 | CP046176_1_1851 or CP046176_1_2644 or CP046176_1_2867 or CP046176_1_3840 or CP046176_1_3841 or CP046176_1_4116 or CP046176_1_42 | -
acetyl-CoA:3-methyl-2-oxobutanoate C-acetyltransferase (thioester-hydrolysing, carboxymethyl-forming) | H2O + Acetyl-CoA + 3-Methyl-2-oxobutanoate => H+ + CoA + 2-Isopropylmalate | cytosol | 2.3.3.13 | CP046176_1_742 or CP046176_1_745 | -
2-Isopropylmalate hydro-lyase | 2-Isopropylmalate <=> H2O + 2-Isopropylmaleate | cytosol | 4.2.1.33 | CP046176_1_743 and CP046176_1_744 | -
3-Isopropylmalate hydro-lyase | 3-Isopropylmalate <=> H2O + 2-Isopropylmaleate | cytosol | 4.2.1.33 | CP046176_1_743 and CP046176_1_744 | -
3-isopropylmalate dehydratase | 2-Isopropylmalate <=> 3-Isopropylmalate | cytosol | 4.2.1.33 | CP046176_1_743 and CP046176_1_744 | -
3-Isopropylmalate:NAD+ oxidoreductase | NAD + 3-Isopropylmalate <=> H+ + NADH + 2-isopropyl-3-oxosuccinate | cytosol | 1.1.1.85 | CP046176_1_746 | -
2-Oxo-4-methyl-3-carboxypentanoate decarboxylation | H+ + 2-isopropyl-3-oxosuccinate => CO2 + 4MOP | cytosol | 1.1.1.85 | - | -
4-Methyl-2-oxopentanoate decarboxylase | H+ + 4MOP => CO2 + 3-Methylbutanal | cytosol | 4.1.1.72 | - | -
3-Methylbutanol:NAD(P) oxidoreductase | NAD + Isoamyl alcohol <=> H+ + NADH + 3-Methylbutanal | cytosol | 1.1.1.1 | CP046176_1_42 | -
3-isopropylmalate dehydrogenase | NAD + 3-Isopropylmalate => CO2 + NADH + 4MOP | cytosol | 1.1.1.85 | CP046176_1_746 | -
Retinol:NAD+ oxidoreductase | NAD + Retinol <=> H+ + NADH + Retinal | cytosol | 1.1.1.1 | CP046176_1_42 | -
(R)-Mevalonate:NAD+ oxidoreductase | NADH + Mevaldate => NAD + Mevalonic acid | cytosol | 1.1.1.1 | CP046176_1_42 | -
Propane-1,3-diol:NAD+ 1-oxidoreductase | H+ + NADH + Propanal <=> NAD + Optal | cytosol | 1.1.1.202 | CP046176_1_42 | -
Phenylethylalcohol:NAD+ oxidoreductase | NAD + 2-phenylethanol <=> H+ + NADH + alpha-Tolualdehyde | cytosol | 1.1.1.1 | CP046176_1_42 | -
(3S)-3-Methyl-2-oxopentanoate carboxy-lyase | H+ + 3MOP => CO2 + 2-Methylbutanal | cytosol | 4.1.1.72 | - | -
4-Hydroxyphenylethanol:NAD+ oxidoreductase | NAD + Tyrosol <=> H+ + NADH + 4-Hydroxyphenylacetaldehyde | cytosol | 1.1.1.1 | CP046176_1_42 | -
rxn03282 | NAD + 5beta-Cholestane-3alpha,7alpha,26-triol <=> H+ + NADH + 3alpha,7alpha-Dihydroxy-5beta-cholestan-26-al | cytosol | 1.1.1.1 | CP046176_1_42 | -
3,4-Dihydroxyphenylethyleneglycol:NAD+ oxidoreductase | NAD + 3,4-Dihydroxyphenylethyleneglycol <=> H+ + NADH + 3,4-Dihydroxymandelaldehyde | cytosol | 1.1.1.1 | CP046176_1_42 | -
1-hydroxymethylnaphthalene:NAD+ oxidoreductase | NAD + 1-Naphthalenemethanol <=> H+ + NADH + 1-Naphthaldehyde | cytosol | 1.1.1.1 | CP046176_1_42 | -
(2-naphthyl)methanol:NAD+ oxidoreductase | NAD + (2-Naphthyl)methanol <=> H+ + NADH + 2-Naphthaldehyde | cytosol | 1.1.1.1 | CP046176_1_42 | -
Trichloroethanol:NAD+ oxidoreductase | H+ + NADH + Chloral hydrate => H2O + NAD + Trichloroethanol | cytosol | 1.1.1.1 | CP046176_1_42 | -
alcophosphamide:NAD+ oxidoreductase | H+ + NADH + Aldophosphamide <=> NAD + Alcophosphamide | cytosol | 1.1.1.1 | CP046176_1_42 | -
2-phenyl-1,3-propanediol monocarbamate:NAD+ oxidoreductase | NAD + 2-Phenyl-1,3-propanediol monocarbamate <=> H+ + NADH + 3-Carbamoyl-2-phenylpropionaldehyde | cytosol | 1.1.1.1 | CP046176_1_42 | -
4-hydroxy-5-phenyltetrahydro-1,3-oxazin-2-one:NAD+ oxidoreductase | NAD + 4-Hydroxy-5-phenyltetrahydro-1,3-oxazin-2-one <=> H+ + NADH + 5-Phenyl-1,3-oxazinane-2,4-dione | cytosol | 1.1.1.1 | CP046176_1_42 | -
trans-3-Chloro-2-propene-1-ol:NAD+ oxidoreductase | NAD + trans-3-Chloro-2-propene-1-ol <=> H+ + NADH + 3-Chloroallyl aldehyde | cytosol | 1.1.1.1 | CP046176_1_42 | -
cis-3-Chloro-2-propene-1-ol:NAD+ oxidoreductase | NAD + cis-3-Chloro-2-propene-1-ol <=> H+ + NADH + cis-3-Chloroallyl aldehyde | cytosol | 1.1.1.1 | CP046176_1_42 | -